Cardiolipin Biosynthesis CL(i-13:0/14:0/14:0/a-21:0) (SMP0676175)

Organism: Rattus norvegicus
Category: Metabolite Pathway / Metabolic
Propagated by homology from SMP0231280

Description
Cardiolipin (CL) is an important component of the inner mitochondrial membrane where it constitutes about 20% of the total lipid composition. It is essential for the optimal function of numerous enzymes that are involved in mitochondrial energy metabolism (Wikipedia). Cardiolipin biosynthesis occurs mainly in the mitochondria, but there also exists an alternative synthesis route for CDP-diacylglycerol that takes place in the endoplasmic reticulum. This second route may supplement this pathway. All membrane-localized enzymes are coloured dark green in the image. First, dihydroxyacetone phosphate (or glycerone phosphate) from glycolysis is used by the cytosolic enzyme glycerol-3-phosphate dehydrogenase [NAD(+)] to synthesize sn-glycerol 3-phosphate. Second, the mitochondrial outer membrane enzyme glycerol-3-phosphate acyltransferase esterifies an acyl-group to the sn-1 position of sn-glycerol 3-phosphate to form 1-acyl-sn-glycerol 3-phosphate (lysophosphatidic acid or LPA). Third, the enzyme 1-acyl-sn-glycerol-3-phosphate acyltransferase converts LPA into phosphatidic acid (PA or 1,2-diacyl-sn-glycerol 3-phosphate) by esterifying an acyl-group to the sn-2 position of the glycerol backbone. PA is then transferred to the inner mitochondrial membrane to continue cardiolipin synthesis. Fourth, magnesium-dependent phosphatidate cytidylyltransferase catalyzes the conversion of PA into CDP-diacylglycerol. Fifth, CDP-diacylglycerol--glycerol-3-phosphate 3-phosphatidyltransferase synthesizes phosphatidylglycerophosphate (PGP). Sixth, phosphatidylglycerophosphatase and protein-tyrosine phosphatase dephosphorylates PGP to form phosphatidylglycerol (PG). Last, cardiolipin synthase catalyzes the synthesis of cardiolipin by transferring a phosphatidyl group from a second CDP-diacylglycerol to PG. It requires a divalent metal cation cofactor.

References
PMID 15057822, PMID 22673903, PMID 15489334, PMID 15632090